# Chlorocyclohexane and chlorobenzene degradation - Burkholderia oklahomensis C6786
KEGG pathway boc00361
Organism: Burkholderia oklahomensis C6786 (Prokaryotes > Bacteria > Betaproteobacteria > Burkholderia)
Genes are placed on KEGG's reference pathway by orthology. The organism may not use every step.
Class: Metabolism > Xenobiotics biodegradation and metabolism

Reactions
2,5-Dichloro-carboxymethylenebut-2-en-4-olide => 2,5-Dichloro-4-oxohex-2-enedioate. 2,5-Dichloro-carboxymethylenebut-2-en-4-olide + H2O <=> 2,5-Dichloro-4-oxohex-2-enedioate (R06835, EC 3.1.1.45). Catalysed by carboxymethylenebutenolidase: BG90_4623.
Chloroacetic acid => Glycolate. Chloroacetic acid + H2O <=> Glycolate + Hydrochloric acid (R05287, EC 3.8.1.2, 3.8.1.3). Catalysed by 2-haloacid dehalogenase: dehII (BG90_2945), dehII (BG90_4506); haloacetate dehalogenase: BG90_1269, BG90_5703.
cis-2-Chloro-4-carboxymethylenebut-2-en-1,4-olide => 2-Chloromaleylacetate. cis-2-Chloro-4-carboxymethylenebut-2-en-1,4-olide + H2O <=> 2-Chloromaleylacetate (R05511, EC 3.1.1.45). Catalysed by carboxymethylenebutenolidase: BG90_4623.
trans-4-Carboxymethylenebut-2-en-4-olide => 2-Maleylacetate. trans-4-Carboxymethylenebut-2-en-4-olide + H2O <=> 2-Maleylacetate (R06838, EC 3.1.1.45). Catalysed by carboxymethylenebutenolidase: BG90_4623.
4-Chlorocatechol => 3-Chloro-cis,cis-muconate. 4-Chlorocatechol + Oxygen <=> 3-Chloro-cis,cis-muconate (R04258, EC 1.13.11.1). Catalysed by catechol 1,2-dioxygenase: catA (BG90_4483).
cis-4-Carboxymethylenebut-2-en-4-olide => 2-Maleylacetate. cis-4-Carboxymethylenebut-2-en-4-olide + H2O <=> 2-Maleylacetate (R03893, EC 3.1.1.45). Catalysed by carboxymethylenebutenolidase: BG90_4623.
3-Chloro-cis,cis-muconate => Protoanemonin. 3-Chloro-cis,cis-muconate <=> Protoanemonin + Hydrochloric acid + CO2 (R05390, EC 5.5.1.1). Catalysed by muconate cycloisomerase: BG90_4484.
Protoanemonin => cis-Acetylacrylate. Protoanemonin + H2O <=> cis-Acetylacrylate (R05510, EC 3.1.1.45). Catalysed by carboxymethylenebutenolidase: BG90_4623.
Tetrachlorocatechol => Tetrachloro-cis,cis-muconate. Tetrachlorocatechol + Oxygen <=> Tetrachloro-cis,cis-muconate (R09134, EC 1.13.11.1). Catalysed by catechol 1,2-dioxygenase: catA.
2,3,5-Trichlorodienelactone => 2,3,5-Trichloromaleylacetate. 2,3,5-Trichlorodienelactone + H2O <=> 2,3,5-Trichloromaleylacetate (R09136, EC 3.1.1.45). Catalysed by carboxymethylenebutenolidase: BG90_4623.

Compounds on the reference map, across all species
CO2; Succinate; Catechol; Phenol; Glycolate; Hydroquinone; 2-Hydroxymuconate semialdehyde; Benzene; 4-Chlorophenol; 2-Maleylacetate; 4-Chlorocatechol; Pentachlorophenol; 2,4-Dichlorophenol; Benzene-1,2,4-triol; 3,5-Dichlorocatechol; Tetrachlorohydroquinone; 2-Chloro-cis,cis-muconate; 3-Chloro-cis,cis-muconate; 2,4-Dichlorophenoxyacetate; 2,4-Dichloro-cis,cis-muconate; cis-1,2-Dihydrobenzene-1,2-diol; cis-4-Carboxymethylenebut-2-en-4-olide; 2-Chloro-2,5-dihydro-5-oxofuran-2-acetate; cis-2-Chloro-4-carboxymethylenebut-2-en-1,4-olide; trans-2-Chloro-4-carboxymethylenebut-2-en-1,4-olide; 3-Chlorocatechol; 6-Chlorobenzene-1,2,4-triol; 2-Chloromaleylacetate; 1,2,4-Trichlorobenzene; gamma-Pentachlorocyclohexene; 1,3,4,6-Tetrachloro-1,4-cyclohexadiene; 2,4,5-Trichloro-2,5-cyclohexadiene-1-ol; 2,5-Dichloro-2,5-cyclohexadiene-1,4-diol; 2,5-Dichlorohydroquinone; Chlorohydroquinone; 2,5-Dichlorophenol; cis,cis-4-Hydroxymuconic semialdehyde; Chloroacetic acid; beta-1,2,3,4,5,6-Hexachlorocyclohexane; delta-3,4,5,6-Tetrachlorocyclohexene; Chlorobenzene; Lindane; 4-Chlorophenoxyacetate; 5-Chloro-2-hydroxymuconic semialdehyde; Protoanemonin; cis-Acetylacrylate; 1,4-Dichlorobenzene; 3,6-Dichloro-cis-1,2-dihydroxycyclohexa-3,5-diene; 3,6-Dichlorocatechol; 2,5-Dichloro-cis,cis-muconate; 2,6-Dichlorophenol; 2,6-Dichlorohydroquinone; 2,4,6-Trichlorophenol; 2,3,6-Trichlorohydroquinone; 2,4,5-Trichlorophenoxyacetic acid; 2,4,5-Trichlorophenol; 5-Chloro-1,2,4-trihydroxybenzene; 2-Hydroxy-1,4-benzoquinone; 5,6-Dichloro-1,3-cyclohexadiene; 3,4,6-Trichlorocatechol; 3,4,6-Trichloro-cis-1,2-dihydroxycyclohexa-3,5-diene; 2,3,5-Trichloro-cis,cis-muconate; 2,5-Dichloro-carboxymethylenebut-2-en-4-olide; 2,5-Dichloro-4-oxohex-2-enedioate; 2-Chloro-3-oxoadipate; 3-Chloro-cis-1,2-dihydroxycyclohexa-3,5-diene; trans-4-Carboxymethylenebut-2-en-4-olide; 2,4-Dichloroaniline; 4-Chloroaniline; beta-2,3,4,5,6-Pentachlorocyclohexanol; beta-2,3,5,6-Tetrachloro-1,4-cyclohexanediol; 3-Chloro-2-hydroxymuconic semialdehyde; 1,2,3,4-Tetrachlorobenzene; cis-Chlorobenzene dihydrodiol; Tetrachlorocatechol; Tetrachloro-cis,cis-muconate; 2,3,5-Trichlorodienelactone; 2,3,5-Trichloromaleylacetate; 2,4-Dichloro-3-oxoadipate; Chloranil; 2,6-Dichloro-p-benzoquinone; 2,5-Dichloro-p-benzoquinone; 5-Chloro-2-hydroxy-p-benzoquinone

Related pathways
Citrate cycle (TCA cycle); Benzoate degradation; Glyoxylate and dicarboxylate metabolism
